One subsystem of AGORA2 Salmonella enterica subsp enterica serovar Agona str 27 O 98, a genome-scale metabolic model of Salmonella enterica subsp enterica serovar Agona str 27 O 98, version 2.01: 19 reactions and 27 genes.

reaction | equation | compartment | EC | gene rule | PMID
ATP phosphoribosyltransferase | ATP + 5-Phospho-alpha-D-ribose 1-diphosphate → Diphosphate + 1-(5-Phosphoribosyl)-ATP | cytosol | 2.4.2.17 | 1265645.3.2097_1.peg | -
phosphoribosyl-ATP pyrophosphatase | H2O + 1-(5-Phosphoribosyl)-ATP → H+ + Diphosphate + 1-(5-Phosphoribosyl)-AMP | cytosol | 3.6.1.31 | 1265645.3.2090_5_4.peg | -
phosphoribosyl-AMP cyclohydrolase | H2O + 1-(5-Phosphoribosyl)-AMP → 1-(5-Phosphoribosyl)-5-[(5-phosphoribosylamino)methylideneamino]imidazole-4-carboxamide | cytosol | 3.5.4.19 | 1265645.3.2090_5_4.peg | -
1-(5-phosphoribosyl)-5-[(5-phosphoribosylamino)methylideneamino)imidazole-4-carboxamide isomerase | 1-(5-Phosphoribosyl)-5-[(5-phosphoribosylamino)methylideneamino]imidazole-4-carboxamide ⇌ 5-[(5-phospho-1-deoxyribulos-1-ylamino)methylideneamino]-1-(5-phosphoribosyl)imidazole-4-carboxamide | cytosol | 5.3.1.16 | 1265645.3.2092_6.peg | -
Imidazole-glycerol-3-phosphate synthase | L-glutamine + 5-[(5-phospho-1-deoxyribulos-1-ylamino)methylideneamino]-1-(5-phosphoribosyl)imidazole-4-carboxamide → 5-Amino-1-(5-Phospho-D-ribosyl)imidazole-4-carboxamide + D-erythro-1-(Imidazol-4-yl)glycerol 3-phosphate + L-glutamate + H+ | cytosol | 2.4.2.- | 1265645.3.2093_7.peg | -
imidazoleglycerol-phosphate dehydratase | D-erythro-1-(Imidazol-4-yl)glycerol 3-phosphate → H2O + 3-(Imidazol-4-yl)-2-oxopropyl phosphate | cytosol | 4.2.1.19 | 1265645.3.2094_11_8.peg | -
Histidinol-phosphate aminotransferase (EC 2.6.1.9) | 2-Oxoglutarate + L-Histidinol phosphate ⇌ L-glutamate + 3-(Imidazol-4-yl)-2-oxopropyl phosphate | cytosol | 2.6.1.9 | 1265645.3.2095_9.peg | -
histidinol-phosphatase | H2O + L-Histidinol phosphate → L-Histidinol + phosphate | cytosol | 3.1.3.15 | 1265645.3.2094_11_8.peg | -
histidinol dehydrogenase | H2O + L-Histidinol + 2 NAD+ → 3 H+ + L-histidine + 2 NADH | cytosol | 1.1.1.23 | 1265645.3.2096_15.peg | -
Histidase | L-histidine → Ammonium + Urocanate | cytosol | 4.3.1.3 | WP_001095229.1 or SA27_RS26135 | -
Urocanase | H2O + Urocanate → 4-Imidazolone-5-propanoate | cytosol | 4.2.1.49 | SA27_RS26140 or WP_001628670.1 | -
Imidazolonepropionase | 4-Imidazolone-5-propanoate + H2O → N-Formimidoyl-L-glutamate + H+ | cytosol | 3.5.2.7 | WP_001249477.1 or SA27_RS24205 | -
formimidoylglutamase | N-Formimidoyl-L-glutamate + H2O + H+ → Formamide + L-glutamate | cytosol | 3.5.3.8 | SA27_RS24200 or SA27_RS28165 | -
Histidine Decarboxylase | H+ + L-histidine → CO2 + Histamine | cytosol | 4.1.1.22, 4.1.1.28 | WP_001005548.1 or SA27_RS19580 | -
L-histidinol:NAD+ oxidoreductase | L-Histidinol + NAD+ ⇌ H+ + L-Histidinal + NADH | cytosol | - | (WP_000009622.1 or SA27_RS16430) or (WP_000009622.1 or SA27_RS16430) | -
L-histidinal:NAD+ oxidoreductase | H2O + L-Histidinal + NAD+ → 2 H+ + L-histidine + NADH | cytosol | - | (WP_000009622.1 or SA27_RS16430) or (WP_000009622.1 or SA27_RS16430) | -
Imidazole Acetaldeyde Dehydrogenase | H2O + imidazole-4-acetaldehyde + NAD+ → 2 H+ + imidazol-4-ylacetate + NADH | cytosol | 1.2.1.3 | WP_001097674.1 or SA27_RS07430 or WP_000985847.1 or WP_001075642.1 or WP_000153505.1 or WP_000183988.1 | -
iad[c] amidohydrolase | H2O + Indole-3-acetamide → indole-3-acetate + Ammonium | cytosol | 3.5.1.4 | SA27_RS23075 | -
N-Formyl-L-aspartate amidohydrolase | H2O + N-Formyl-L-aspartate ⇌ L-aspartate + Formate | cytosol | - | SA27_RS15490 | -

Subsystem: Histidine metabolism